# Cardiolipin Biosynthesis CL(i-12:0/i-22:0/18:2(9Z,11Z)/18:2(9Z,11Z)) (SMP0054294, PW055202)

Organism: Homo sapiens
Category: Disease

## Summary
Cardiolipin (CL) is an important component of the inner mitochondrial membrane where it constitutes about 20% of the total lipid composition. It is essential for the optimal function of numerous enzymes that are involved in mitochondrial energy metabolism. (Wikipedia) Cardiolipin biosynthesis occurs mainly in the mitochondria, but there also exists an alternative synthesis route for CDP-diacylglycerol that takes place in the endoplasmic reticulum. This second route may supplement this pathway. All membrane-localized enzymes are coloured dark green in the image. First, dihydroxyacetone phosphate (or glycerone phosphate) from glycolysis is used by the cytosolic enzyme glycerol-3-phosphate dehydrogenase [NAD(+)] to synthesize sn-glycerol 3-phosphate. Second, the mitochondrial outer membrane enzyme glycerol-3-phosphate acyltransferase esterifies an acyl-group to the sn-1 position of sn-glycerol 3-phosphate to form 1-acyl-sn-glycerol 3-phosphate (lysophosphatidic acid or LPA). Third, the enzyme 1-acyl-sn-glycerol-3-phosphate acyltransferase converts LPA into phosphatidic acid (PA or 1,2-diacyl-sn-glycerol 3-phosphate) by esterifying an acyl-group to the sn-2 position of the glycerol backbone. PA is then transferred to the inner mitochondrial membrane to continue cardiolipin synthesis. Fourth, magnesium-dependent phosphatidate cytidylyltransferase catalyzes the conversion of PA into CDP-diacylglycerol. Fifth, CDP-diacylglycerol--glycerol-3-phosphate 3-phosphatidyltransferase synthesizes phosphatidylglycerophosphate (PGP). Sixth, phosphatidylglycerophosphatase and protein-tyrosine phosphatase dephosphorylates PGP to form phosphatidylglycerol (PG). Last, cardiolipin synthase catalyzes the synthesis of cardiolipin by transferring a phosphatidyl group from a second CDP-diacylglycerol to PG. It requires a divalent metal cation cofactor. Newly synthesized cardiolipins undergo remodeling, a process carried out by the enzyme tafazzin. A mutated tafazzin gene disrupts this post-synthetic remodeling and causes Barth syndrome (BTHS), an X-linked human disease (PMID: 16973164). BTHS patients seem to lack acyl specificity and consequently, many potential cardiolipin species can exist (PMID: 16226238).

## Reactions
1. NADH + Dihydroxyacetone phosphate + Hydrogen Ion => NAD + Glycerol 3-phosphate; catalyst: Glycerol-3-phosphate dehydrogenase [NAD(+)], cytoplasmic (GPD1)
2. Isododecanoyl-CoA + Glycerol 3-phosphate => Coenzyme A + LPA(i-12:0/0:0); catalyst: Glycerol-3-phosphate acyltransferase 1, mitochondrial (GPAM)
3. LPA(i-12:0/0:0) + Isodocosanoyl-CoA => Coenzyme A + PA(i-12:0/i-22:0); catalyst: 1-acyl-sn-glycerol-3-phosphate acyltransferase epsilon (AGPAT5)
4. PA(i-12:0/i-22:0) + Cytidine triphosphate => CDP-DG(i-12:0/i-22:0) + Pyrophosphate; catalyst: Phosphatidate cytidylyltransferase 2 (CDS2); EC 2.7.7.41
5. CDP-DG(i-12:0/i-22:0) + Glycerol 3-phosphate => Cytidine monophosphate + PGP(i-12:0/i-22:0); catalyst: CDP-diacylglycerol--glycerol-3-phosphate 3-phosphatidyltransferase, mitochondrial (PGS1); EC 2.7.8.5
6. Water + PGP(i-12:0/i-22:0) => PG(i-12:0/i-22:0) + Phosphate; catalyst: Phosphatidylglycerophosphatase and protein-tyrosine phosphatase 1 (PTPMT1)
7. PG(i-12:0/i-22:0) + CDP-DG(18:2(9Z,11Z)/18:2(9Z,11Z)) => Cytidine monophosphate + CL(i-12:0/i-22:0/18:2(9Z,11Z)/18:2(9Z,11Z)); catalyst: Cardiolipin synthase (CRLS1)

## Linked pathways
Glycolysis via Dihydroxyacetone phosphate

## Proteins
Phosphatidate cytidylyltransferase 2 (CDS2, O95674); Cardiolipin synthase (CRLS1, Q9UJA2); CDP-diacylglycerol--glycerol-3-phosphate 3-phosphatidyltransferase, mitochondrial (PGS1, Q32NB8); Glycerol-3-phosphate acyltransferase 1, mitochondrial (GPAM, Q9HCL2); Glycerol-3-phosphate dehydrogenase [NAD(+)], cytoplasmic (GPD1, P21695); Phosphatidylglycerophosphatase and protein-tyrosine phosphatase 1 (PTPMT1, Q8WUK0); 1-acyl-sn-glycerol-3-phosphate acyltransferase epsilon (AGPAT5, Q9NUQ2)

## Metabolites
CDP-DG(18:2(9Z,11Z)/18:2(9Z,11Z)); CDP-DG(i-12:0/i-22:0); CL(i-12:0/i-22:0/18:2(9Z,11Z)/18:2(9Z,11Z)); Coenzyme A; Cytidine monophosphate; Cytidine triphosphate; Dihydroxyacetone phosphate; Glycerol 3-phosphate; Hydrogen Ion; Isodocosanoyl-CoA; Isododecanoyl-CoA; LPA(i-12:0/0:0); NAD; NADH; PA(i-12:0/i-22:0); PG(i-12:0/i-22:0); PGP(i-12:0/i-22:0); Phosphate; Pyrophosphate; Water

## References
PMID 16678169, PMID 21173190, PMID 22409430, PMID 18238778, PMID 16460752, PMID 24549054, PMID 7772607, PMID 14702039, PMID 17974005